One subsystem of 2702.149 (emmamglass/bacterialvaginosis_interactions), a genome-scale metabolic model of Gardnerella vaginalis: 11 reactions and 12 genes.
The model file names no subsystems; reactions are grouped by the subsystem or pathway that their identifiers have in BiGG, VMH, KEGG or MetaCyc, so a group may be only a fragment of its pathway.
The model names genes by KEGG entries, such as rsq:Rsph17025_3177. These are probably homologs, not this organism's own genes.

1. R09800, EC 3.5.4.44
   Ectoine + H2O <=> (2S)-2-acetamido-4-aminobutanoate  (cytosol)
   Genes: rsq:Rsph17025_3177

2. Creatine amidinohydrolase, EC 3.5.3.3
   Creatine + H2O => Urea + Sarcosine  (cytosol)
   Genes: bph:Bphy_6284

3. Aspartate Kinase, EC 2.7.2.4
   ATP + L-Aspartate <=> ADP + 4-Phospho-L-aspartate  (cytosol)
   Genes: blo:BL0493 or gvg:HMPREF0421_20042

4. Aspartate-Semialdehyde Dehydrogenase, EC 1.2.1.11
   NADPH + H+ + 4-Phospho-L-aspartate <=> NADP + Phosphate + L-Aspartate4-semialdehyde  (cytosol)
   Genes: gvh:HMPREF9231_1322 or kci:CKCE_0405

5. Homoserine Dehydrogenase, EC 1.1.1.3
   NAD + L-Homoserine <=> NADH + H+ + L-Aspartate4-semialdehyde  (cytosol)
   Genes: gvh:HMPREF9231_1241

6. Homoserine Dehydrogenase, EC 1.1.1.3
   NADP + L-Homoserine <=> NADPH + H+ + L-Aspartate4-semialdehyde  (cytosol)
   Genes: gvh:HMPREF9231_1241

7. ATP:L-homoserine O-phosphotransferase, EC 2.7.1.39
   L-Homoserine + ATP => ADP + H+ + O-Phospho-L-homoserine  (cytosol)
   Genes: gvg:HMPREF0421_20507 or gvg:HMPREF0421_20316

8. O-Phospho-L-homoserine phospho-lyase (adding water), EC 4.2.3.1, 4.2.99.2
   O-Phospho-L-homoserine + H2O => L-Threonine + Phosphate  (cytosol)
   Genes: gvh:HMPREF9231_0704

9. L-O-Phosphoserine phosphohydrolase, EC 3.1.3.3
   phosphoserine + H2O => Phosphate + L-Serine  (cytosol)
   Genes: gvh:HMPREF9231_0776

10. L-Serine Ammonia-Lyase, EC 4.2.1.13, 4.3.1.17, 4.3.1.19
   L-Serine => NH3 + Pyruvate  (cytosol)
   Genes: gvg:HMPREF0421_20456

11. Threonine Aldolase, EC 2.1.2.1
   L-Serine + Tetrahydrofolate <=> H2O + Glycine + 5-10-Methylenetetrahydrofolate  (cytosol)

Genes: gvh:HMPREF9231_1322, kci:CKCE_0405, gvh:HMPREF9231_0704, gvg:HMPREF0421_20456, rsq:Rsph17025_3177, bph:Bphy_6284, blo:BL0493, gvg:HMPREF0421_20042, gvg:HMPREF0421_20507, gvg:HMPREF0421_20316, gvh:HMPREF9231_1241, gvh:HMPREF9231_0776

Subsystem: Glycine, serine and threonine metabolism